# Cardiolipin Biosynthesis CL(18:1(9Z)/22:6(4Z,7Z,10Z,13Z,16Z,19Z)/20:4(5Z,8Z,11Z,14Z)/22:5(7Z,10Z,13Z,16Z,19Z)) (PW299530)

Organism: Mus musculus
Category: Metabolic
Propagated by homology from PW218063

## Summary
Cardiolipin (CL) is an important component of the inner mitochondrial membrane where it constitutes about 20% of the total lipid composition. It is essential for the optimal function of numerous enzymes that are involved in mitochondrial energy metabolism (Wikipedia). Cardiolipin biosynthesis occurs mainly in the mitochondria, but there also exists an alternative synthesis route for CDP-diacylglycerol that takes place in the endoplasmic reticulum. This second route may supplement this pathway. All membrane-localized enzymes are coloured dark green in the image. First, dihydroxyacetone phosphate (or glycerone phosphate) from glycolysis is used by the cytosolic enzyme glycerol-3-phosphate dehydrogenase [NAD(+)] to synthesize sn-glycerol 3-phosphate. Second, the mitochondrial outer membrane enzyme glycerol-3-phosphate acyltransferase esterifies an acyl-group to the sn-1 position of sn-glycerol 3-phosphate to form 1-acyl-sn-glycerol 3-phosphate (lysophosphatidic acid or LPA). Third, the enzyme 1-acyl-sn-glycerol-3-phosphate acyltransferase converts LPA into phosphatidic acid (PA or 1,2-diacyl-sn-glycerol 3-phosphate) by esterifying an acyl-group to the sn-2 position of the glycerol backbone. PA is then transferred to the inner mitochondrial membrane to continue cardiolipin synthesis. Fourth, magnesium-dependent phosphatidate cytidylyltransferase catalyzes the conversion of PA into CDP-diacylglycerol. Fifth, CDP-diacylglycerol--glycerol-3-phosphate 3-phosphatidyltransferase synthesizes phosphatidylglycerophosphate (PGP). Sixth, phosphatidylglycerophosphatase and protein-tyrosine phosphatase dephosphorylates PGP to form phosphatidylglycerol (PG). Last, cardiolipin synthase catalyzes the synthesis of cardiolipin by transferring a phosphatidyl group from a second CDP-diacylglycerol to PG. It requires a divalent metal cation cofactor.

## Proteins
Glycerol-3-phosphate dehydrogenase [NAD(+)], cytoplasmic (Gpd1, P13707); Glycerol-3-phosphate dehydrogenase [NAD(+)], cytoplasmic (Gpd1, Q5DTS5); 1-Acyl-sn-glycerol-3-phosphate acyltransferase epsilon (Agpat5, Q9D1E8); 1-acyl-sn-glycerol-3-phosphate acyltransferase epsilon (Agpat5, Q8CGN6); Phosphatidate cytidylyltransferase 2 (Cds2, Q99L43); Phosphatidate cytidylyltransferase 2 (Cds2, Q6NSU1); CDP-diacylglycerol--glycerol-3-phosphate 3-phosphatidyltransferase, mitochondrial (Pgs1, Q8BHF7); CDP-diacylglycerol--glycerol-3-phosphate 3-phosphatidyltransferase, mitochondrial (Pgs1, Q8R4R7); Phosphatidylglycerophosphatase and protein-tyrosine phosphatase 1 (Ptpmt1, Q66GT5); Phosphatidylglycerophosphatase and protein-tyrosine phosphatase 1 (Ptpmt1, Q9D622); Glycerol-3-phosphate acyltransferase; Cardiolipin synthase

## Genes in the diagram
Gpam, Crls1

## Metabolites
CDP-DG(18:1(9Z)/22:6(4Z,7Z,10Z,13Z,16Z,19Z)); CDP-DG(20:4(5Z,8Z,11Z,14Z)/22:5(7Z,10Z,13Z,16Z,19Z)); Coenzyme A; Cytidine monophosphate; Cytidine triphosphate; Dihydroxyacetone phosphate; Docosahexaenoyl-CoA; Glycerol 3-phosphate; Hydrogen Ion; LysoPA(18:1(9Z)/0:0); NAD; NADH; Oleoyl-CoA; PA(18:1(9Z)/22:6(4Z,7Z,10Z,13Z,16Z,19Z)); PG(16:0/16:0); PGP(18:1(9Z)/22:6(4Z,7Z,10Z,13Z,16Z,19Z)); Phosphate; Pyrophosphate; Water

## Reactions among these elements
1. Dihydroxyacetone phosphate + NADH => Glycerol 3-phosphate + NAD; enzyme: Glycerol-3-phosphate dehydrogenase [NAD(+)], cytoplasmic (Gpd1)
2. Oleoyl-CoA + Glycerol 3-phosphate => Coenzyme A + LysoPA(18:1(9Z)/0:0); enzyme: Glycerol-3-phosphate acyltransferase (Gpam), glycerol-3-phosphate acyltransferase
3. LysoPA(18:1(9Z)/0:0) + Docosahexaenoyl-CoA => PA(18:1(9Z)/22:6(4Z,7Z,10Z,13Z,16Z,19Z)) + Coenzyme A; enzyme: 1-Acyl-sn-glycerol-3-phosphate acyltransferase epsilon (Agpat5)
4. Cytidine triphosphate + PA(18:1(9Z)/22:6(4Z,7Z,10Z,13Z,16Z,19Z)) => Pyrophosphate + CDP-DG(18:1(9Z)/22:6(4Z,7Z,10Z,13Z,16Z,19Z)); enzyme: Phosphatidate cytidylyltransferase 2 (Cds2)
5. CDP-DG(18:1(9Z)/22:6(4Z,7Z,10Z,13Z,16Z,19Z)) + Glycerol 3-phosphate => PGP(18:1(9Z)/22:6(4Z,7Z,10Z,13Z,16Z,19Z)) + Cytidine monophosphate; enzyme: CDP-diacylglycerol--glycerol-3-phosphate 3-phosphatidyltransferase, mitochondrial (Pgs1)